AGORA2 Acinetobacter baumannii Naval 78: genome-scale metabolic model of Acinetobacter baumannii Naval 78 (version 2.01)
AGORA2 reconstructs the metabolism of human-associated microbes: drafts from KBase/ModelSEED refined with the DEMETER pipeline (Heinken et al. 2023, PMID 36658342).

The model has 1553 reactions, 1355 metabolites and 805 genes. Metabolites by compartment: cytosol 1071, extracellular space 142, periplasm 142.

Subsystems (reactions, genes):
- Transport, periplasmatic: 305, 0
- Glycerophospholipid metabolism: 182, 24
- Exchange/demand reaction: 156, 106
- Fatty acid synthesis: 131, 27
- Nucleotide interconversion: 56, 35
- Valine, leucine, and isoleucine metabolism: 36, 46
- Cell wall biosynthesis: 34, 19
- Lipopolysaccharide biosynthesis: 30, 11
- Arginine and proline metabolism: 26, 31
- Glycolysis/gluconeogenesis: 25, 36
- Folate metabolism: 24, 21
- Methionine and cysteine metabolism: 22, 25
- Glycine, serine, alanine, and threonine metabolism: 22, 28
- Ubiquinone and other terpenoid-quinone biosynthesis: 20, 7
- Citric acid cycle: 19, 22
- NAD metabolism: 19, 19
- Reactions with no subsystem: 19, 7
- Pyruvate metabolism: 18, 27
- Peptide metabolism: 18, 6
- Phenylalanine metabolism: 18, 25
- Histidine metabolism: 17, 22
- Pentose phosphate pathway: 16, 14
- Biotin metabolism: 15, 7
- Terpenoid backbone biosynthesis: 14, 8
- Glyoxylate and dicarboxylate metabolism: 14, 17
- Purine catabolism: 13, 13
- Vitamin B12 metabolism: 13, 8
- Vitamin B2 metabolism: 13, 12
- Butanoate metabolism: 12, 24
- Purine synthesis: 12, 11
- Thiamine metabolism: 12, 13
- Benzoate degradation: 11, 18
- Tryptophan metabolism: 11, 21
- CoA synthesis: 11, 8
- Lysine metabolism: 10, 16
- Vitamin B6 metabolism: 10, 9
- Glutamate metabolism: 10, 13
- Alanine and aspartate metabolism: 10, 18
- Tyrosine metabolism: 9, 14
- Pyrimidine synthesis: 9, 17
- Heme synthesis: 9, 8
- Propanoate metabolism: 8, 10
- Fatty acid oxidation: 8, 11
- Sulfur metabolism: 8, 12
- Pyrimidine catabolism: 8, 6
- Glutathione metabolism: 7, 11
- Urea cycle: 7, 8
- Aminosugar metabolism: 7, 7
- Drug metabolism: 6, 2
- Beta-alanine metabolism: 5, 9
- Unassigned: 5, 4
- Pentose and glucuronate interconversions: 4, 6
- Naphthalene degradation: 4, 2
- Others: 4, 8
- Tetrahydrobiopterin metabolism: 3, 3
- Cholesterol metabolism: 3, 2
- Fructose and mannose metabolism: 3, 4
- Nucleotide salvage pathway: 3, 2
- Starch and sucrose metabolism: 3, 3
- Inositol phosphate metabolism: 3, 1
- Nitrogen metabolism: 3, 2
- ROS detoxification: 3, 10
- Polycyclic aromatic hydrocarbon degradation: 2, 1
- Nucleotide sugar metabolism: 2, 0
- Galactose metabolism: 2, 3
- tRNA Charging: 2, 2
- Carbon fixation pathways in prokaryotes: 1, 6
- Aminobenzoate degradation: 1, 1
- Phosphonate and phosphinate metabolism: 1, 1
- Ascorbate and aldarate metabolism: 1, 1
- Miscellaneous: 1, 2
- Biosynthesis of siderophore group nonribosomal peptides: 1, 1
- Transport, extracellular: 1, 1
- Aminophosphonate metabolism: 1, 1
- Oxidative phosphorylation: 1, 1